One subsystem of KBase model GCF_000225445.1, a genome-scale metabolic model of Buchnera aphidicola str. Ak (Acyrthosiphon kondoi): 6 reactions.
The model file names no subsystems; reactions are grouped by the subsystem or pathway that their identifiers have in BiGG, VMH, KEGG or MetaCyc, so a group may be only a fragment of its pathway.

reaction | equation | compartment | EC | gene rule | PMID
sn-Glycerol-3-phosphate:NADP+ 2-oxidoreductase | NADPH + H+ + Glycerone-phosphate => NADP + Glycerol-3-phosphate | cytosol | 1.1.1.94 | - | -
sn-Glycero-3-phosphoethanolamine glycerophosphohydrolase | H+ + Glycerol-3-phosphate + Aminoethanol => H2O + Glycerophosphoethanolamine | cytosol | 3.1.4.2, 3.1.4.46 | - | -
Lysophospholipase L1 (2-acylglycerophosphoethanolamine, n-C18:1) (periplasm) | H+ + Glycerophosphoethanolamine + octadecenoate => H2O + L-2-Lysophosphatidylethanolamine | cytosol | 3.1.1.5 | - | -
Phospholipase A2 (phosphatidylethanolamine, n-C18:0) (periplasm) | 3 H+ + ocdca + L-2-Lysophosphatidylethanolamine => H2O + phosphatidylethanolamine dioctadecanoyl | cytosol | 3.1.1.4 | - | -
cardiolipin hydrolase (periplasm, n-C18:0) | 1,2-dioctadecanoyl-sn-glycerol 3-phosphate + Phosphatidylglycerol dioctadecanoyl => H2O + cardiolipin tetraoctadecanoyl | cytosol | - | - | -
cardiolipin synthase (periplasmic, n-C18:0) | Glycerol + cardiolipin tetraoctadecanoyl => 2 Phosphatidylglycerol dioctadecanoyl | cytosol | - | - | -

Subsystem: Glycerophospholipid metabolism